butanol and isobutanol biosynthesis (engineered) in an organism or community that the file does not name
Subsystem of SRR22360830_bin.22 (ParkinsonLab/Chicken_microbiome), a genome-scale metabolic model of an organism or community that the file does not name. It holds 17 reactions and 2 genes.
The model file names no subsystems; reactions are grouped by the subsystem or pathway that their identifiers have in BiGG, VMH, KEGG or MetaCyc, so a group may be only a fragment of its pathway.

1. Ethanol:NAD+ oxidoreductase (rxn00543_c0), EC 1.1.1.1
   NAD + Ethanol ⇌ H+ + NADH + Acetaldehyde  (cytosol)
   Genes: k141_3613_2393_1254

2. Glycerol:NAD+ oxidoreductase (rxn00763_c0), EC 1.1.1.1
   NAD + Glycerol ⇌ H+ + NADH + D-Glyceraldehyde  (cytosol)
   Genes: k141_3613_2393_1254

3. Retinol:NAD+ oxidoreductase (rxn01530_c0), EC 1.1.1.1
   NAD + Retinol ⇌ H+ + NADH + Retinal  (cytosol)
   Genes: k141_3613_2393_1254

4. Propane-1,3-diol:NAD+ 1-oxidoreductase (rxn01710_c0), EC 1.1.1.202
   H+ + NADH + Propanal ⇌ NAD + Optal  (cytosol)
   Genes: k141_3613_2396_1254

5. Phenylethylalcohol:NAD+ oxidoreductase (rxn01902_c0), EC 1.1.1.1
   NAD + 2-phenylethanol ⇌ H+ + NADH + alpha-Tolualdehyde  (cytosol)
   Genes: k141_3613_2393_1254

6. 4-Hydroxyphenylethanol:NAD+ oxidoreductase (rxn02996_c0), EC 1.1.1.1
   NAD + Tyrosol ⇌ H+ + NADH + 4-Hydroxyphenylacetaldehyde  (cytosol)
   Genes: k141_3613_2393_1254

7. rxn03282 (rxn03282_c0), EC 1.1.1.1
   NAD + 5beta-Cholestane-3alpha,7alpha,26-triol ⇌ H+ + NADH + 3alpha,7alpha-Dihydroxy-5beta-cholestan-26-al  (cytosol)
   Genes: k141_3613_2393_1254

8. 3,4-Dihydroxyphenylethyleneglycol:NAD+ oxidoreductase (rxn03333_c0), EC 1.1.1.1
   NAD + 3,4-Dihydroxyphenylethyleneglycol ⇌ H+ + NADH + 3,4-Dihydroxymandelaldehyde  (cytosol)
   Genes: k141_3613_2393_1254

9. 3-Methylbutanol:NAD(P) oxidoreductase (rxn03955_c0), EC 1.1.1.1
   NAD + Isoamyl alcohol ⇌ H+ + NADH + 3-Methylbutanal  (cytosol)
   Genes: k141_3613_2393_1254

10. 1-hydroxymethylnaphthalene:NAD+ oxidoreductase (rxn04726_c0), EC 1.1.1.1
   NAD + 1-Naphthalenemethanol ⇌ H+ + NADH + 1-Naphthaldehyde  (cytosol)
   Genes: k141_3613_2393_1254

11. (2-naphthyl)methanol:NAD+ oxidoreductase (rxn04736_c0), EC 1.1.1.1
   NAD + (2-Naphthyl)methanol ⇌ H+ + NADH + 2-Naphthaldehyde  (cytosol)
   Genes: k141_3613_2393_1254

12. Trichloroethanol:NAD+ oxidoreductase (rxn04908_c0), EC 1.1.1.1
   H+ + NADH + Chloral hydrate → H2O + NAD + Trichloroethanol  (cytosol)
   Genes: k141_3613_2393_1254

13. alcophosphamide:NAD+ oxidoreductase (rxn11809_c0), EC 1.1.1.1
   H+ + NADH + Aldophosphamide ⇌ NAD + Alcophosphamide  (cytosol)
   Genes: k141_3613_2393_1254

14. 2-phenyl-1,3-propanediol monocarbamate:NAD+ oxidoreductase (rxn11834_c0), EC 1.1.1.1
   NAD + 2-Phenyl-1,3-propanediol monocarbamate ⇌ H+ + NADH + 3-Carbamoyl-2-phenylpropionaldehyde  (cytosol)
   Genes: k141_3613_2393_1254

15. 4-hydroxy-5-phenyltetrahydro-1,3-oxazin-2-one:NAD+ oxidoreductase (rxn11838_c0), EC 1.1.1.1
   NAD + 4-Hydroxy-5-phenyltetrahydro-1,3-oxazin-2-one ⇌ H+ + NADH + 5-Phenyl-1,3-oxazinane-2,4-dione  (cytosol)
   Genes: k141_3613_2393_1254

16. trans-3-Chloro-2-propene-1-ol:NAD+ oxidoreductase (rxn14054_c0), EC 1.1.1.1
   NAD + trans-3-Chloro-2-propene-1-ol ⇌ H+ + NADH + 3-Chloroallyl aldehyde  (cytosol)
   Genes: k141_3613_2393_1254

17. cis-3-Chloro-2-propene-1-ol:NAD+ oxidoreductase (rxn14089_c0), EC 1.1.1.1
   NAD + cis-3-Chloro-2-propene-1-ol ⇌ H+ + NADH + cis-3-Chloroallyl aldehyde  (cytosol)
   Genes: k141_3613_2393_1254